SRR9220513.asm1 (Gibbons-Lab/2021_microbiome_course_data): Cofactor and Prosthetic Group Biosynthesis
Organism: an organism or community that the file does not name
104 reactions and 77 genes.
The model file names no subsystems; reactions are grouped by the subsystem or pathway that their identifiers have in BiGG, VMH, KEGG or MetaCyc, so a group may be only a fragment of its pathway.

- 4-aminobenzoyl-glutamate + H2O <-> 4-Aminobenzoate + L-Glutamate in the cytosol. P-aminobenzoyl-glutamate hydrolase, encoded by k141_22_44 and k141_56_3.
- ATP + Dihydropteroate + L-Glutamate -> ADP + 7,8-Dihydrofolate + H+ + Phosphate in the cytosol. Dihydrofolate synthase (EC 6.3.2.12, 6.3.2.17), encoded by k141_51_2.
- 7,8-Dihydrofolate + H+ + NADPH <-> NADP+ + 5,6,7,8-Tetrahydrofolate in the cytosol. Dihydrofolate reductase (EC 1.5.1.3), encoded by k141_105_15 or k141_114_10 or k141_31_63 or k141_31_64.
- ATP + L-Glutamate + TRNA (Glu) -> AMP + L-Glutamyl-tRNA(Glu) + Diphosphate in the cytosol. Glutamyl-tRNA synthetase (EC 6.1.1.17, 6.1.1.24), encoded by k141_97_6.
- L-Glutamyl-tRNA(Glu) + H+ + NADPH -> L-Glutamate 1-semialdehyde + NADP+ + TRNA (Glu) in the cytosol. Glutamyl-tRNA reductase (EC 1.2.1.70), no gene assigned.
- L-Glutamate 1-semialdehyde <-> 5-Amino-4-oxopentanoate in the cytosol. Glutamate-1-semialdehyde aminotransferase (EC 5.4.3.8), no gene assigned.
- 2 5-Amino-4-oxopentanoate -> 2 H2O + H+ + Porphobilinogen in the cytosol. Porphobilinogen synthase (EC 4.2.1.24), no gene assigned.
- L-Glutamate 1-semialdehyde + H2O + NADP+ -> L-Glutamate + 2 H+ + NADPH in the cytosol. GSEALD, no gene assigned.
- Glyceraldehyde 3-phosphate + L-Glutamine + D-Ribulose 5-phosphate <-> L-Glutamate + 3 H2O + H+ + Phosphate + Pyridoxal 5'-phosphate in the cytosol. Pyridoxal 5-phosphate synthase (EC 4.3.3.6), no gene assigned.
- D-Alanine + Pyridoxal 5'-phosphate -> Pyridoxamine 5'-phosphate + Pyruvate in the cytosol. D-alanine transaminase, encoded by k141_146_43.
- H2O + Pyridoxamine 5'-phosphate -> Phosphate + Pyridoxamine in the cytosol. Hypothetical enyme (EC 3.1.3.74), encoded by k141_171_47.
- ATP + Pyridoxamine -> ADP + H+ + Pyridoxamine 5'-phosphate in the cytosol. Pyridoxamine kinase (EC 2.7.1.35), encoded by k141_31_137.
- Glyceraldehyde 3-phosphate + H+ + Pyruvate -> CO2 + 1-deoxy-D-xylulose 5-phosphate in the cytosol. 1-deoxy-D-xylulose 5-phosphate synthase (EC 2.2.1.7), encoded by k141_11_69.
- 1-deoxy-D-xylulose 5-phosphate + H+ + NADPH -> 2-C-methyl-D-erythritol 4-phosphate + NADP+ in the cytosol. 1-deoxy-D-xylulose reductoisomerase (EC 1.1.1.267), no gene assigned.
- ATP + L-Cysteine + 1-deoxy-D-xylulose 5-phosphate + L-Tyrosine -> 4-Hydroxy-benzyl alcohol + 4-Methyl-5-(2-phosphoethyl)-thiazole + L-Alanine + AMP + CO2 + H2O + H+ + Diphosphate in the cytosol. Thiazole phosphate synthesis, encoded by k141_146_5 or k141_5_10 or (k141_146_5 and k141_32_14) or (k141_32_14 and k141_82_14).
- 2-Methyl-4-amino-5-hydroxymethylpyrimidine diphosphate + 4-Methyl-5-(2-phosphoethyl)-thiazole + H+ -> Diphosphate + Thiamin monophosphate in the cytosol. Thiamine-phosphate diphosphorylase (EC 2.5.1.3), encoded by k141_31_137.
- L-Alanine + Pyridoxal 5'-phosphate -> Pyridoxamine 5'-phosphate + Pyruvate in the cytosol. Alanine transaminase, encoded by k141_146_43.
- H2O + Pyridoxal 5'-phosphate -> Phosphate + Pyridoxal in the cytosol. Pyridoxal 5-phosphate phosphatase (EC 3.1.3.74), encoded by k141_131_5 or k141_164_78 or k141_171_47 or k141_190_48 or k141_69_3.
- ATP + Pyridoxal -> ADP + H+ + Pyridoxal 5'-phosphate in the cytosol. Pyridoxal kinase (EC 2.7.1.35), encoded by k141_31_137.
- 4-Hydroxy-L-threonine + ATP -> ADP + H+ + O-Phospho-4-hydroxy-L-threonine in the cytosol. 4-Hydroxy-L-threonine kinase (EC 2.7.1), encoded by k141_52_15.
- Chorismate + L-Glutamine -> 4-amino-4-deoxychorismate + L-Glutamate in the cytosol. 4-amino-4-deoxychorismate synthase (EC 2.6.1.85), encoded by k141_152_22 or k141_152_23 or k141_198_4 or (k141_152_22 and k141_152_23).
- 4-amino-4-deoxychorismate -> 4-Aminobenzoate + H+ + Pyruvate in the cytosol. 4-aminobenzoate synthase (EC 4.1.3.38), encoded by k141_152_22 or k141_45_1.
- 5-Amino-6-(5'-phosphoribosylamino)uracil + H+ + NADPH -> 5-Amino-6-(5'-phosphoribitylamino)uracil + NADP+ in the cytosol. 5-amino-6-(5-phosphoribosylamino)uracil reductase (EC 1.1.1.193), encoded by k141_171_44.
- 5-Amino-6-(5'-phosphoribitylamino)uracil + H2O -> 4-(1-D-Ribitylamino)-5-aminouracil + Phosphate in the cytosol. Pyrimidine phosphatase (EC 3.1.3.-, 3.1.3.104), encoded by k141_164_78.
- 4-(1-D-Ribitylamino)-5-aminouracil + 3,4-dihydroxy-2-butanone 4-phosphate -> 6,7-Dimethyl-8-(1-D-ribityl)lumazine + 2 H2O + Phosphate in the cytosol. Riboflavin synthase (EC 2.5.1.78, 2.5.1.9), no gene assigned.
- 2 6,7-Dimethyl-8-(1-D-ribityl)lumazine -> 4-(1-D-Ribitylamino)-5-aminouracil + Riboflavin C17H20N4O6 in the cytosol. Riboflavin synthase (EC 2.5.1.9), no gene assigned.
- H+ + NADPH + Riboflavin C17H20N4O6 -> NADP+ + Reduced riboflavin in the cytosol. Flavin reductase (EC 1.5.1.30, 1.5.1.41), encoded by k141_200_3.
- ATP + Riboflavin C17H20N4O6 -> ADP + FMN C17H19N4O9P + H+ in the cytosol. Riboflavin kinase (EC 2.7.1.26), encoded by k141_105_16.
- ATP + FMN C17H19N4O9P + H+ -> FAD + Diphosphate in the cytosol. FMN adenylyltransferase (EC 2.7.7.2), encoded by k141_105_16.
- FMN C17H19N4O9P + H+ + NADH -> Reduced FMN + NAD+ in the cytosol. FMN reductase (EC 1.5.1.-, 1.5.1.36, 1.5.1.39, 1.5.1.41, 1.5.1.42), encoded by k141_152_8.
- L-Aspartate + H+ -> Beta-Alanine + CO2 in the cytosol. Aspartate 1-decarboxylase (EC 4.1.1.11, 4.1.1.15), encoded by k141_91_50.
- Beta-Alanine + ATP + (R)-Pantoate -> AMP + H+ + (R)-Pantothenate + Diphosphate in the cytosol. Pantothenate synthase (EC 6.3.2.1), encoded by k141_31_78.
- ATP + (R)-Pantothenate -> D-4'-Phosphopantothenate + ADP + H+ in the cytosol. Pantothenate kinase (EC 2.7.1.33), encoded by k141_46_26.
- D-4'-Phosphopantothenate + CTP + L-Cysteine -> N-((R)-4-Phosphopantothenoyl)-L-cysteine + CMP + H+ + Diphosphate in the cytosol. Phosphopantothenate-cysteine ligase (EC 6.3.2.5), encoded by k141_131_22.
- N-((R)-4-Phosphopantothenoyl)-L-cysteine + H+ -> CO2 + Pantetheine 4'-phosphate in the cytosol. Phosphopantothenoylcysteine decarboxylase (EC 4.1.1.36), encoded by k141_131_22.
- ATP + H+ + Pantetheine 4'-phosphate -> Dephospho-CoA + Diphosphate in the cytosol. Pantetheine-phosphate adenylyltransferase (EC 2.7.7.3), encoded by k141_198_37.
- ATP + Dephospho-CoA -> ADP + CoA + H+ in the cytosol. Dephospho-CoA kinase (EC 2.7.1.24), encoded by k141_130_49.
- L-Aspartate + Ubiquinone-8 -> H+ + Iminoaspartate + Ubiquinol-8 in the cytosol. L-aspartate oxidase, encoded by k141_171_39.
- Dihydroxyacetone phosphate + Iminoaspartate -> 2 H2O + Phosphate + Quinolinate in the cytosol. Quinolinate synthase (EC 2.5.1.72), encoded by k141_171_41.
- 2 H+ + 5-Phospho-alpha-D-ribose 1-diphosphate + Quinolinate -> CO2 + Nicotinate D-ribonucleotide + Diphosphate in the cytosol. Nicotinate-nucleotide diphosphorylase (carboxylating) (EC 2.4.2.19), encoded by k141_171_40.
- L-Aspartate + Menaquinone 8 -> H+ + Iminoaspartate + Menaquinol 8 in the cytosol. L-aspartate oxidase, encoded by k141_171_39.
- L-Aspartate + Fumarate -> H+ + Iminoaspartate + Succinate in the cytosol. L-aspartate oxidase (EC 1.5.99), encoded by k141_171_38 or k141_171_39.
- L-Aspartate + O2 -> Hydrogen peroxide + H+ + Iminoaspartate in the cytosol. L-aspartate oxidase (EC 1.4.3.16), encoded by k141_171_39.
- 4-(cytidine 5'-diphospho)-2-C-methyl-D-erythritol + ATP -> 2-phospho-4-(cytidine 5'-diphospho)-2-C-methyl-D-erythritol + ADP + H+ in the cytosol. 4-(cytidine 5'-diphospho)-2-C-methyl-D-erythritol kinase (EC 2.7.1.148), encoded by k141_52_15.
- 2-phospho-4-(cytidine 5'-diphospho)-2-C-methyl-D-erythritol -> 2-C-methyl-D-erythritol 2,4-cyclodiphosphate + CMP in the cytosol. 2-C-methyl-D-erythritol 2,4-cyclodiphosphate synthase (EC 4.6.1.12), no gene assigned.
- D-Ribulose 5-phosphate -> 3,4-dihydroxy-2-butanone 4-phosphate + Formate in the cytosol. 3,4-Dihydroxy-2-butanone-4-phosphate synthase (EC 4.1.99.12), no gene assigned.
- 1-hydroxy-2-methyl-2-(E)-butenyl 4-diphosphate + H+ + NADH -> Dimethylallyl diphosphate + H2O + NAD+ in the cytosol. 1-hydroxy-2-methyl-2-(E)-butenyl 4-diphosphate reductase (dmpp) (EC 1.17.1.2), encoded by k141_31_77.
- Dimethylallyl diphosphate + Isopentenyl diphosphate -> Geranyl diphosphate + Diphosphate in the cytosol. Dimethylallyltranstransferase (EC 2.5.1.1), encoded by k141_124_7 or k141_125_23.
- Geranyl diphosphate + Isopentenyl diphosphate -> Farnesyl diphosphate + Diphosphate in the cytosol. Geranyltranstransferase (EC 2.5.1.10), encoded by k141_105_28 or k141_124_7 or k141_125_23.
- Farnesyl diphosphate + 5 Isopentenyl diphosphate -> All-trans-Octaprenyl diphosphate + 5 Diphosphate in the cytosol. Octaprenyl pyrophosphate synthase (EC 2.5.1.90), encoded by k141_124_7.
- 1,4-Dihydroxy-2-naphthoate + H+ + All-trans-Octaprenyl diphosphate -> 2-Demethylmenaquinol 8 + CO2 + Diphosphate in the cytosol. 1,4-dihydroxy-2-naphthoate octaprenyltransferase (EC 2.5.1.74), encoded by k141_91_68.
- 2-Demethylmenaquinol 8 + S-Adenosyl-L-methionine -> S-Adenosyl-L-homocysteine + H+ + Menaquinol 8 in the cytosol. S-adenosylmethione:2-demthylmenaquinole methyltransferase (menaquinone 8) (EC 2.1.1.163), no gene assigned.
- 4-Hydroxybenzoate + All-trans-Octaprenyl diphosphate -> 3-Octaprenyl-4-hydroxybenzoate + Diphosphate in the cytosol. Hydroxybenzoate octaprenyltransferase (EC 2.5.1.39), no gene assigned.
- 3-Octaprenyl-4-hydroxybenzoate + H+ -> 2-Octaprenylphenol + CO2 in the cytosol. Octaprenyl-hydroxybenzoate decarboxylase (EC 4.1.1.98), encoded by k141_91_68.
- 2-Octaprenylphenol + 0.5 O2 -> 2-Octaprenyl-6-hydroxyphenol in the cytosol. 2-Octaprenylphenol hydroxylase, encoded by k141_72_54.
- Farnesyl diphosphate + 8 Isopentenyl diphosphate + H+ -> 8 Diphosphate + Undecaprenyl diphosphate in the cytosol. Undecaprenyl diphosphate synthase (EC 2.5.1.31), encoded by k141_105_28 or (k141_105_28 and k141_124_7).
- Isopentenyl diphosphate <-> Dimethylallyl diphosphate in the cytosol. Isopentenyl-diphosphate D-isomerase (EC 5.3.3.2), encoded by k141_91_19.
- D-Erythrose 4-phosphate + H2O + NAD+ <-> 4-Phospho-D-erythronate + 2 H+ + NADH in the cytosol. Erythrose 4-phosphate dehydrogenase (EC 1.2.1.72), encoded by k141_116_13.
- ATP + GDP -> AMP + H+ + Guanosine 3',5'-bis(diphosphate) in the cytosol. GDP diphosphokinase (EC 2.7.6.5), encoded by k141_164_38 or k141_35_28.
- H2O + Guanosine 3',5'-bis(diphosphate) -> GDP + Diphosphate in the cytosol. Guanosine-3',5'-bis(diphosphate) 3'-diphosphatase (EC 3.1.7.2), encoded by k141_164_38 or k141_35_28.
- Oxidized glutathione + H+ + NADPH <-> 2 Reduced glutathione + NADP+ in the cytosol. Glutathione oxidoreductase (EC 1.8.1.7), encoded by k141_113_5 or k141_31_16.
- Reduced glutathione + H2O -> Cys Gly + L-Glutamate in the periplasm. Glutathione hydralase (periplasmic) (EC 3.4.19.13), no gene assigned.
- GTP + H2O -> 2-Amino-4-hydroxy-6-(erythro-1,2,3-trihydroxypropyl)dihydropteridine triphosphate + Formate + H+ in the cytosol. GTP cyclohydrolase I (EC 3.5.4.16), no gene assigned.
- 2-Amino-4-hydroxy-6-(erythro-1,2,3-trihydroxypropyl)dihydropteridine triphosphate + H2O -> Dihydroneopterin monophosphate + H+ + Diphosphate in the cytosol. Dihydroneopterin triphosphate pyrophosphatase (EC 3.6.1.67), encoded by k141_14_20 or k141_172_4 or k141_26_1 or k141_31_80.
- Dihydroneopterin monophosphate + H2O -> Dihydroneopterin + Phosphate in the cytosol. Dihydroneopterin monophosphate dephosphorylase (EC 3.6.1.-), encoded by k141_14_20 or k141_26_1 or k141_31_80.
- ATP + GTP -> AMP + Guanosine 3'-diphosphate 5'-triphosphate + H+ in the cytosol. GTP diphosphokinase (EC 2.7.6.5), encoded by k141_164_38 or k141_35_28.
- Guanosine 3'-diphosphate 5'-triphosphate + H2O -> GTP + Diphosphate in the cytosol. Guanosine 3'-diphosphate 5'-triphosphate 3'-diphosphatase (EC 3.1.7.2), encoded by k141_35_28.
- 4-Methyl-5-(2-hydroxyethyl)-thiazole + ATP -> 4-Methyl-5-(2-phosphoethyl)-thiazole + ADP + H+ in the cytosol. Hydroxyethylthiazole kinase (EC 2.7.1.50), no gene assigned.
- 4-Amino-5-hydroxymethyl-2-methylpyrimidine + ATP -> 4-Amino-2-methyl-5-phosphomethylpyrimidine + ADP + H+ in the cytosol. Hydroxymethylpyrimidine kinase (ATP) (EC 2.7.1.49), encoded by k141_11_3 or k141_31_137.
- 4-Amino-2-methyl-5-phosphomethylpyrimidine + ATP -> 2-Methyl-4-amino-5-hydroxymethylpyrimidine diphosphate + ADP in the cytosol. Phosphomethylpyrimidine kinase (EC 2.7.4.7), encoded by k141_116_24 or k141_11_3 or k141_31_137.
- 2-Methyl-4-amino-5-hydroxymethylpyrimidine diphosphate + H2O -> 4-Amino-2-methyl-5-phosphomethylpyrimidine + H+ + Phosphate in the cytosol. 2-Methyl-4-amino-5-hydroxymethylpyrimidine diphosphatase, encoded by k141_164_78 or k141_190_48 or k141_69_3.
- Chorismate <-> Isochorismate in the cytosol. Isochorismate synthase (EC 5.4.4.2), no gene assigned.
- H2O + Isochorismate -> 2,3-Dihydro-2,3-dihydroxybenzoate + Pyruvate in the cytosol. Isochorismatase (EC 3.3.2.1), no gene assigned.
- 2,3-Dihydro-2,3-dihydroxybenzoate + NAD+ <-> 2,3-Dihydroxybenzoate + H+ + NADH in the cytosol. 2,3-dihydro-2,3-dihydroxybenzoate dehydrogenase (EC 1.3.1.28), encoded by k141_119_43 or k141_190_66.
- 1-hydroxy-2-methyl-2-(E)-butenyl 4-diphosphate + H+ + NADH -> H2O + Isopentenyl diphosphate + NAD+ in the cytosol. 1-hydroxy-2-methyl-2-(E)-butenyl 4-diphosphate reductase (ipdp) (EC 1.17.1.2), encoded by k141_31_77.
- ATP + Lipoate + H+ -> Lipoyl-AMP + Diphosphate in the cytosol. Lipoate-ATP adenylate transferase (EC 2.7.7.63, 6.3.1.20), encoded by k141_31_55.
- Lipoyl-AMP -> AMP + Lipoate (protein bound) in the cytosol. Lipoyl-adenylate protein ligase, encoded by k141_125_47 or k141_31_55.
- ATP + L-Threonine -> ADP + H+ + L-Threonine O-3-phosphate in the cytosol. L threonine kinase (EC 2.7.1.177), encoded by k141_52_35.
- H+ + L-Threonine O-3-phosphate -> D-1-Aminopropan-2-ol O-phosphate + CO2 in the cytosol. L threonine phosphate decarboxylase (EC 4.1.1.81), encoded by k141_146_50.
- 3-Methyl-2-oxobutanoate + H2O + 5,10-Methylenetetrahydrofolate -> 2-Dehydropantoate + 5,6,7,8-Tetrahydrofolate in the cytosol. 3-methyl-2-oxobutanoate hydroxymethyltransferase (EC 2.1.2.11), no gene assigned.
- 2-Dehydropantoate + H+ + NADPH -> NADP+ + (R)-Pantoate in the cytosol. 2-dehydropantoate 2-reductase (EC 1.1.1.169), encoded by k141_149_2.
- H2O + NAD+ -> AMP + 2 H+ + NMN in the cytosol. NAD diphosphatase (EC 3.6.1.22, 3.6.1.9), encoded by k141_154_20.
- ATP + H+ + NMN -> NAD+ + Diphosphate in the cytosol. Nicotinamide-nucleotide adenylyltransferase (EC 2.7.7.1, 2.7.7.18), encoded by k141_119_30.
- H2O + NMN -> H+ + Nicotinamide + Alpha-D-Ribose 5-phosphate in the cytosol. NMN nucleosidase (EC 3.2.2.14), encoded by k141_116_4.
- H2O + Nicotinamide -> Nicotinate + Ammonium in the cytosol. Nicotinamidase (EC 3.5.1.19), encoded by k141_164_35 or k141_172_1.
- ATP + H2O + Nicotinate + 5-Phospho-alpha-D-ribose 1-diphosphate -> ADP + Nicotinate D-ribonucleotide + Phosphate + Diphosphate in the cytosol. Nicotinic acid mononucleotide pyrophosphorylase (EC 6.3.4.21), encoded by k141_26_9.
- ATP + NAD+ -> ADP + H+ + NADP+ in the cytosol. NAD kinase (EC 2.7.1.23), encoded by k141_164_39.
- H2O + NAD+ -> ADPribose + H+ + Nicotinamide in the cytosol. NAD nucleosidase (EC 3.2.2.5, 3.2.2.6, 3.5.1.-), no gene assigned.
- ATP + Deamino-NAD+ + Ammonium -> AMP + H+ + NAD+ + Diphosphate in the cytosol. NAD synthase (nh3) (EC 6.3.1.5, 6.3.5.1), encoded by k141_26_10.
- H+ + N-Pantothenoylcysteine -> CO2 + Pantetheine in the cytosol. PNCDC (EC 4.1.1.30), encoded by k141_46_26.
- 2-Succinyl-6-hydroxy-2,4-cyclohexadiene-1-carboxylate -> H2O + O-Succinylbenzoate in the cytosol. O-succinylbenzoate-CoA synthase (EC 4.2.1.113), no gene assigned.
- ATP + CoA + O-Succinylbenzoate -> AMP + Diphosphate + O-Succinylbenzoyl-CoA in the cytosol. O-succinylbenzoate-CoA ligase (EC 6.2.1.26), encoded by k141_125_54.
- O-Succinylbenzoyl-CoA -> CoA + 1,4-Dihydroxy-2-naphthoate in the cytosol. Naphthoate synthase (EC 4.1.3.36), no gene assigned.
- H2O + Thiamine diphosphate -> H+ + Phosphate + Thiamin monophosphate in the cytosol. Thiamin pyrophosphatase (EC 3.6.1.-, 3.6.1.15), encoded by k141_171_47 or k141_88_12.
- Hydroxymethylbilane -> H2O + Uroporphyrinogen III in the cytosol. Uroporphyrinogen-III synthase (EC 4.2.1.75), no gene assigned.
- 4 H+ + Uroporphyrinogen III -> 4 CO2 + Coproporphyrinogen III in the cytosol. Uroporphyrinogen decarboxylase (uroporphyrinogen III) (EC 4.1.1.37), no gene assigned.
- Coproporphyrinogen III + 2 H+ + O2 -> 2 CO2 + 2 H2O + Protoporphyrinogen IX in the cytosol. Coproporphyrinogen oxidase (O2 required) (EC 1.3.3.3), encoded by k141_67_11.
- 1.5 O2 + Protoporphyrinogen IX -> 3 H2O + Protoporphyrin in the cytosol. Protoporphyrinogen oxidase (aerobic) (EC 1.3.3.4), encoded by k141_146_41.
- Fe2+ + Protoporphyrin -> 2 H+ + Protoheme in the cytosol. Ferrochelatase (EC 4.99.1.1), no gene assigned.
- 2 S-Adenosyl-L-methionine + Coproporphyrinogen III -> 2 CO2 + 2 5'-Deoxyadenosine + 2 L-Methionine + Protoporphyrinogen IX in the cytosol. Oxygen Independent coproporphyrinogen-III oxidase (EC 1.3.98.3, 1.3.99.22), encoded by k141_67_11.
- 5'-Deoxyadenosine + H2O -> 5'-deoxyribose + Adenine in the cytosol. 5'-deoxyadenosine nuclosidase, encoded by k141_172_2.
- O2 + Pyridoxine 5'-phosphate -> Hydrogen peroxide + Pyridoxal 5'-phosphate in the cytosol. Pyridoxine 5'-phosphate oxidase (EC 1.4.3.5), no gene assigned.
- H2O + Pyridoxine 5'-phosphate -> Phosphate + Pyridoxine in the cytosol. Pyridoxine 5-phosphate phosphatase (EC 3.1.3.74), encoded by k141_131_5 or k141_171_47.
- ATP + Pyridoxine -> ADP + H+ + Pyridoxine 5'-phosphate in the cytosol. Pyridoxine kinase (EC 2.7.1.35), encoded by k141_31_137.

Genes: k141_164_78, k141_190_48, k141_69_3, k141_22_44, k141_56_3, k141_52_15, k141_172_2, k141_152_22, k141_45_1, k141_152_23, k141_198_4, k141_146_43, k141_171_44, k141_91_50, k141_171_39, k141_171_38, k141_67_11, k141_119_43, k141_190_66, k141_105_15, k141_114_10, k141_31_63, k141_31_64, k141_51_2, k141_91_68, k141_124_7, k141_125_23, k141_31_77, k141_14_20, k141_26_1, k141_31_80, k141_172_4, k141_130_49, k141_149_2, k141_11_69, k141_116_13, k141_200_3, k141_105_16, k141_152_8, k141_164_38, k141_35_28, k141_97_6, k141_105_28, k141_113_5, k141_31_16, k141_11_3, k141_31_137, k141_171_47, k141_91_19, k141_125_47, k141_31_55, k141_52_35, k141_154_20, k141_164_39, k141_26_10, k141_26_9, k141_119_30, k141_116_4, k141_164_35, k141_172_1, k141_171_40, k141_72_54, k141_31_78, k141_131_5, k141_116_24, k141_46_26, k141_131_22, k141_146_41, k141_198_37, k141_171_41, k141_125_54, k141_88_12, k141_146_50, k141_146_5, k141_5_10, k141_32_14, k141_82_14